One subsystem of bin.1.orig (franciscozorrilla/metaGEM), a genome-scale metabolic model of an organism or community that the file does not name: 3 reactions.
The model file names no subsystems; reactions are grouped by the subsystem or pathway that their identifiers have in BiGG, VMH, KEGG or MetaCyc, so a group may be only a fragment of its pathway.

1. Chorismate transport inout via proton symport
   H+ [extracellular space] + Chorismate [extracellular space] <=> Chorismate [cytosol] + H+ [cytosol]

2. 2-dehydro-3-deoxy-D-gluconate transport via proton symport, reversible
   2-Dehydro-3-deoxy-D-gluconate [extracellular space] + H+ [extracellular space] <=> 2-Dehydro-3-deoxy-D-gluconate [cytosol] + H+ [cytosol]

3. D sorbitol transport in via proton symport
   H+ [extracellular space] + D-Sorbitol [extracellular space] => H+ [cytosol] + D-Sorbitol [cytosol]

Subsystem: Secondary transporters